inosine 5'-phosphate degradation in an organism or community that the file does not name
Subsystem of CAG-269_sp904384245 (ParkinsonLab/Chicken_microbiome), a genome-scale metabolic model of an organism or community that the file does not name. It holds 5 reactions and 2 genes.

reaction | equation | compartment | EC | gene rule | PMID
IMP:NAD+ oxidoreductase | H2O + NAD + IMP ⇌ H+ + NADH + XMP | cytosol | 1.1.1.205, 1.2.1.14 | k141_257_4797_6284 | -
Deoxyguanosine:orthophosphate ribosyltransferase | Phosphate + Deoxyguanosine ⇌ deoxyribose-1-phosphate + Guanine | cytosol | 2.4.2.2, 2.4.2.4 | k141_368_8891_10186 | -
deoxyuridine:orthophosphate 2-deoxy-D-ribosyltransferase | Phosphate + Deoxyuridine ⇌ deoxyribose-1-phosphate + Uracil | cytosol | 2.4.2.2, 2.4.2.4 | k141_368_8891_10186 | -
Deoxyinosine:orthophosphate ribosyltransferase | Phosphate + Deoxyinosine ⇌ deoxyribose-1-phosphate + HYXN | cytosol | 2.4.2.2, 2.4.2.4 | k141_368_8891_10186 | -
6-thioinosine 5'-monophosphate:NAD+ oxidoreductase | H2O + NAD + 6-Thioinosine 5'-monophosphate ⇌ H+ + NADH + 6-Thioxanthine 5'-monophosphate | cytosol | 1.1.1.205, 1.2.1.14 | k141_257_4797_6284 | -